BL (cumbof/muODE): thiamine diphosphate biosynthesis III (Staphylococcus)
Organism: an organism or community that the file does not name
3 reactions and 6 genes.

reaction | equation | compartment | EC | gene rule | PMID
rxn02305_c0: 2-methyl-4-amino-5-hydroxymethylpyrimidine-diphosphate:4-methyl-5-(2-phosphoethyl)-thiazole 2-methyl-4-aminopyridine-5-methenyltransferase | 4-Methyl-5--2-phosphoethyl-thiazole + 4-Amino-2-methyl-5-diphosphomethylpyrimidine => PPi + Thiamine phosphate | cytosol | 2.5.1.3 | CP001095_1_796 | -
rxn01539_c0: thiamin monophosphate phosphohydrolase | H2O + Thiamine phosphate => Phosphate + Thiamin | cytosol | 3.1.3.1 | CP001095_1_138 or CP001095_1_2173 or CP001095_1_2198 or CP001095_1_2224 or CP001095_1_714 | -
rxn23042_c0: thiamine-phosphate diphosphorylase | H+ + 4-Amino-2-methyl-5-diphosphomethylpyrimidine + 2-(2-Carboxy-4-methylthiazol-5-yl)ethyl phosphate => PPi + CO2 + Thiamine phosphate | cytosol | 2.5.1.3 | CP001095_1_796 | -